AGORA2 Streptococcus thermophilus JIM 8232: Aminosugar metabolism
Organism: Streptococcus thermophilus JIM 8232
11 reactions and 17 genes.

reaction | equation | compartment | EC | gene rule | PMID
Phosphoacetylglucosamine Mutase | N-acetyl-D-glucosamine 6-phosphate(2-) <-> N-Acetyl-D-glucosamine 1-phosphate | cytosol | 5.4.2.3 | STH8232_RS05635 or WP_014727445.1 | -
UDP-N-Acetylglucosamine Diphosphorylase | N-Acetyl-D-glucosamine 1-phosphate + H+ + UTP -> Diphosphate + UDP-N-acetyl-alpha-D-glucosamine(2-) | cytosol | 2.7.7.23 | 1051074.3.623_5_4.peg | -
UDP-N-acetylglucosamine 2-epimerase | UDP-N-acetyl-alpha-D-glucosamine(2-) <-> UDP-N-acetyl-D-mannosamine | cytosol | 5.1.3.14 | - | -
beta-1,4-N-acetylmannosaminyltransferase | UDP-N-acetyl-D-mannosamine + Undecaprenyl diphospho N-acetyl-glucosamine <-> N-Acetyl-beta-D-mannosaminyl-1,4-N-acetyl-D- glucosaminyldiphosphoundecaprenol + H+ + UDP | cytosol | 2.4.1.187 | - | -
UDP-N-Acetylglucosamine 4-Epimerase | UDP-N-acetyl-alpha-D-glucosamine(2-) <-> UDP-N-acetyl-D-galactosamine(2-) | cytosol | 5.1.3.7 | STH8232_RS05855 or WP_014621668.1 or STH8232_RS07005 | -
UDP-N-acetylglucosamine 1-carboxyvinyltransferase (EC 2.5.1.7) | Phosphoenolpyruvate + UDP-N-acetyl-alpha-D-glucosamine(2-) <-> phosphate + UDP-N-acetyl-3-O-(1-carboxyvinyl)-D-glucosamine | cytosol | 2.5.1.7 | STH8232_RS05845 or STH8232_RS07710 or WP_014608612.1 or WP_014621667.1 | -
N-Acetylglucosamine-6-Phosphate Deacetylase | N-acetyl-D-glucosamine 6-phosphate(2-) + H2O -> Acetate + D-Glucosamine 6-phosphate | cytosol | 3.5.1.25 | STH8232_RS02715 or WP_014608066.1 | -
Glucosamine-6-Phosphate Deaminase | D-Glucosamine 6-phosphate + H2O -> D-Fructose 6-phosphate + Ammonium | cytosol | 3.5.99.6 | STH8232_RS03155 or WP_041829023.1 | -
Glutamine-Fructose-6-Phosphate Transaminase | D-Fructose 6-phosphate + L-glutamine -> D-Glucosamine 6-phosphate + L-glutamate | cytosol | 2.6.1.16 | 1051074.3.918.peg | -
UDPglucosamine 4-epimerase | UDP-glucosamine <-> UDP-galactosamine | cytosol | - | STH8232_RS05855 or WP_014621668.1 or STH8232_RS07005 | -
UDPgalactopyranose mutase | UDP-D-galactose(2-) -> UDP-D-galacto-1,4-furanose | cytosol | 5.4.99.9 | STH8232_RS05540 or WP_014621628.1 | -

Genes: STH8232_RS05635, WP_014727445.1, STH8232_RS02715, WP_014608066.1, STH8232_RS05855, WP_014621668.1, STH8232_RS07005, STH8232_RS03155, WP_041829023.1, 1051074.3.918.peg, STH8232_RS05845, STH8232_RS07710, WP_014608612.1, WP_014621667.1, 1051074.3.623_5_4.peg, STH8232_RS05540, WP_014621628.1